Path2Models BMID000000141347: Reactions with no subsystem (part 5 of 5)
Organism: Idiomarina loihiensis (strain ATCC BAA-735 / DSM 15497 / L2-TR)
675 reactions and 397 genes.

535. MNXR61805_i, EC 3.4.24.3, 3.4.24.7
   a peptide <=> a collagen  (intracellular)
   Genes: MetaCyc_GI0U_193_MONOMER or MetaCyc_GI0U_194_MONOMER

536. ATP:nucleoside-diphosphate phosphotransferase, EC 2.7.4.6
   H(+) + ATP + ribonucleoside diphosphate <=> ribonucleoside triphosphate + ADP  (intracellular)
   Genes: MetaCyc_GI0U_2052_MONOMER

537. MNXR5103_i, EC 2.7.1.89
   H(+) + thiamine(1+) monophosphate(2-) + ADP <=> ATP + thiamine(1+)  (intracellular)

538. RXN-13907
   L-phenylalanine + 10-formyltetrahydrofolate(2-) + dioxygen <=> L-tyrosine zwitterion + 10-formyltetrahydrofolate-4a-carbinolamine: C20H21N7O8  (intracellular)
   Genes: MetaCyc_GI0U_724_MONOMER

539. L-phenylalanine,tetrahydrobiopterin:oxygen oxidoreductase(4-hydroxylating), EC 1.14.16.1
   5,6,7,8-tetrahydrobiopterin + dioxygen + L-phenylalanine <=> 4a-hydroxytetrahydrobiopterin + L-tyrosine zwitterion  (intracellular)
   Genes: MetaCyc_GI0U_724_MONOMER

540. RXN-13908
   10-formyltetrahydrofolate-4a-carbinolamine: C20H21N7O8 <=> q-10-formyldihydrofolate: C20H19N7O7 + H2O  (intracellular)
   Genes: MetaCyc_GI0U_723_MONOMER

541. MNXR22261_i, EC 1.4.3.19
   H(+) + 2-iminoacetate + hydrogen peroxide <=> glycine + dioxygen  (intracellular)

542. MNXR62627_i, EC 2.3.1.16
   CoA + 3-oxohexanoyl-CoA <=> acetyl-CoA(4-) + butanoyl-CoA  (intracellular)
   Genes: MetaCyc_GI0U_10_MONOMER or MetaCyc_GI0U_996_MONOMER

543. MNXR22325_i, EC 2.3.1.16
   CoA + 3,22-dioxochol-4-en-24-oyl-CoA <=> acetyl-CoA(4-) + 3-oxo-23,24-bisnorchol-4-en-22-oyl-CoA  (intracellular)
   Genes: MetaCyc_GI0U_10_MONOMER or MetaCyc_GI0U_996_MONOMER

544. MNXR61995_i, EC 2.3.1.16
   CoA + 3-oxo-fatty acyl-CoA(4-) <=> acetyl-CoA(4-) + a 2,3,4-saturated fatty acyl CoA  (intracellular)
   Genes: MetaCyc_GI0U_10_MONOMER or MetaCyc_GI0U_996_MONOMER

545. MNXR63113_i, EC 2.3.1.16
   CoA + 3-oxodecanoyl-CoA <=> acetyl-CoA(4-) + octanoyl-CoA(4-)  (intracellular)

546. MNXR21332_i, EC 2.3.1.16
   CoA + 4-hydroxybenzoyl-acetyl-CoA <=> acetyl-CoA(4-) + 4-hydroxybenzoyl-CoA(4-)  (intracellular)
   Genes: MetaCyc_GI0U_10_MONOMER or MetaCyc_GI0U_996_MONOMER

547. MNXR61623_i, EC 2.8.3.9
   acetoacetate + butanoyl-CoA <=> butyrate + acetoacetyl-CoA  (intracellular)

548. MNXR22800_i
   2 a biotinylated [BCCP monomer] <=> a biotinylated [BCCP dimer]  (intracellular)

549. 2-Acetolactate pyruvate-lyase (carboxylating), EC 2.2.1.6
   pyruvate + 2-Hydroxyethyl-ThPP <=> H(+) + 2-acetyllactate + Thiamine diphosphate  (intracellular)
   Genes: IL_RS13260 [IL2585]

550. MNXR23095_i
   glutathione + intracellular S0 <=> S-sulfanylglutathionate(1-)  (intracellular)

551. MNXR37333_i
   2 H(+) + 2 S-sulfanylglutathionate(1-) <=> bisorganyltrisulfane + hydrogen sulfide  (intracellular)

552. R09093
   (6R)-5,10-methylenetetrahydrofolate + H2O <=> formaldehyde + (6S)-5,6,7,8-tetrahydrofolate  (intracellular)

553. methanol:hydrogen-peroxide oxidoreductase, EC 1.11.1.21, 1.11.1.6, 1.11.1.7
   2 H2O + formaldehyde <=> methanol + hydrogen peroxide  (intracellular)
   Genes: IL_RS10535 [IL2052] or katG [IL0108] or katG [IL1414]

554. MNXR21002_i, EC 3.1.1.1
   H(+) + methanol + indole-3-acetate <=> methyl indole-3-acetate + H2O  (intracellular)
   Genes: MetaCyc_GI0U_37_MONOMER

555. MNXR62209_i, EC 3.1.1.1
   H2O + methyl (-)-jasmonate <=> H(+) + methanol + jasmonate  (intracellular)
   Genes: MetaCyc_GI0U_37_MONOMER

556. MNXR24752_i, EC 3.1.1.1
   H(+) + methanol + salicylate <=> methyl salicylate + H2O  (intracellular)
   Genes: MetaCyc_GI0U_37_MONOMER

557. MNXR62026_i, EC 2.1.2.9
   (6S)-5,6,7,8-tetrahydrofolate + N-formylmethionyl-tRNA(fMet) <=> 10-formyltetrahydrofolate(2-) + L-methionyl-tRNA(fMet)  (intracellular)
   Genes: MetaCyc_GI0U_17_MONOMER

558. MNXR22911_i, EC 4.2.1.119
   H2O + a trans-2-enoyl-CoA <=> a (3R)-3-hydroxyacyl-CoA  (intracellular)
   Genes: MetaCyc_GI0U_868_MONOMER or MetaCyc_GI0U_876_MONOMER or MetaCyc_GI0U_1873_MONOMER

559. MNXR22956_i, EC 4.2.1.17
   a cis-2-enoyl-CoA + H2O <=> a (3R)-3-hydroxyacyl-CoA  (intracellular)
   Genes: MetaCyc_GI0U_868_MONOMER or MetaCyc_GI0U_876_MONOMER or MetaCyc_GI0U_1873_MONOMER

560. MNXR20332_i, EC 5.3.3.8
   a cis-3-enoyl-CoA <=> a trans-2-enoyl-CoA  (intracellular)

561. MNXR62024_i, EC 1.3.8.-
   H(+) + isobutyryl-CoA + FAD <=> H(+) + FADH2 + methylacrylyl-CoA  (intracellular)

562. MNXR62029_i, EC 4.2.1.17
   H2O + methylacrylyl-CoA <=> 3-hydroxy-2-methylpropanoyl-CoA(4-)  (intracellular)
   Genes: MetaCyc_GI0U_868_MONOMER or MetaCyc_GI0U_876_MONOMER or MetaCyc_GI0U_1873_MONOMER

563. 3-Hydroxy-2-methylpropanoyl-CoA hydrolase, EC 3.1.2.4
   H(+) + CoA + 3-hydroxy-2-isobutyrate <=> 3-hydroxy-2-methylpropanoyl-CoA(4-) + H2O  (intracellular)

564. RXN-13805
   hexadecanedioyl-CoA: C37H60N7O19P3S + sn-glycerol 3-phosphate(2-) <=> CoA + 1-C16:0-DCA-2-LPA: C19H35O9P  (intracellular)
   Genes: MetaCyc_GI0U_1352_MONOMER or MetaCyc_GI0U_1983_MONOMER or MetaCyc_GI0U_264_MONOMER

565. MNXR63856_i
   sn-glycerol 1-phosphate(2-) + a diacylglycerol prolipoprotein <=> a prolipoprotein + sn-glycerol 3-phosphate(2-)  (intracellular)
   Genes: MetaCyc_GI0U_507_MONOMER

566. MNXR62064_i, EC 2.7.8.20
   an MDO-6-(glycerophospho)-D-glucose + 1,2-diacyl-sn-glycerol <=> an MDO-O-glucose + sn-glycerol 3-phosphate(2-)  (intracellular)
   Genes: MetaCyc_GI0U_1659_MONOMER

567. MNXR20623_i, EC 2.7.8.21
   an MDO-6-(glycerophospho)-D-glucose + an MDO-O-glucose <=> an MDO-6-(glycerophospho)-D-glucose + an MDO-O-glucose  (intracellular)
   Genes: MetaCyc_GI0U_1659_MONOMER

568. MNXR61478_i, EC 2.3.3.5
   H2O + oxaloacetate + propanoyl-CoA <=> H(+) + CoA + (2S,3S)-2-methylcitrate(3-)  (intracellular)
   Genes: MetaCyc_GI0U_1436_MONOMER

569. MNXR33677_i, EC 4.2.1.79
   (Z)-but-2-ene-1,2,3-tricarboxylate + H2O <=> (2S,3S)-2-methylcitrate(3-)  (intracellular)
   Genes: MetaCyc_GI0U_1341_MONOMER

570. MNXR22557_i
   pyruvate + hydroxylamine <=> H2O + pyruvate oxime  (intracellular)

571. MNXR444_i, EC 4.2.1.3
   H2O + cis-aconitate(3-) <=> D-threo-isocitrate(3-)  (intracellular)
   Genes: MetaCyc_GI0U_471_MONOMER or MetaCyc_GI0U_1435_MONOMER or MetaCyc_GI0U_1542_MONOMER

572. RXN-14047
   citrate <=> D-threo-isocitrate(3-)  (intracellular)
   Genes: MetaCyc_GI0U_471_MONOMER or MetaCyc_GI0U_1435_MONOMER or MetaCyc_GI0U_1542_MONOMER

573. RXN-14025
   UMP(2-) + H2O <=> uridine + phosphate  (intracellular)
   Genes: MetaCyc_GI0U_1675_MONOMER

574. MNXR6175_i, EC 3.2.2.3
   H2O + uridine <=> uracil + aldehydo-D-ribose  (intracellular)

575. MNXR24255_i
   beta-D-ribose <=> aldehydo-D-ribose  (intracellular)

576. MNXR20082_i, EC 3.2.2.7
   H2O + adenosine <=> adenine + aldehydo-D-ribose  (intracellular)

577. MNXR5507_i, EC 3.2.2.-
   H2O + cytidine <=> aldehydo-D-ribose + cytosine  (intracellular)

578. MNXR21687_i, EC 2.4.2.1
   5'-deoxy-5'-fluoroadenosine + phosphate <=> 5-fluoro-5-deoxy-D-ribose-1-phosphate + adenine  (intracellular)
   Genes: MetaCyc_GI0U_175_MONOMER

579. MNXR21667_i, EC 2.4.2.1
   5'-chloro-5'-deoxyadenosine + phosphate <=> 5-chloro-5-deoxyribose 1-phosphate + adenine  (intracellular)
   Genes: MetaCyc_GI0U_175_MONOMER

580. MNXR24137_i, EC 3.2.2.27
   uracil + an AP(apurinic or apyrimidinic) site created by glycosylic bond cleavage <=> a DNA with uracil  (intracellular)
   Genes: MetaCyc_GI0U_522_MONOMER or MetaCyc_GI0U_2514_MONOMER

581. citrate hydroxymutase, EC 4.2.1.3
   isocitrate(3-) <=> citrate  (intracellular)
   Genes: acnB [IL0468] or acnD [IL1425] or acnA [IL1533]

582. MNXR23213_i, EC 5.2.1.-
   trans-caffeate <=> cis-caffeate  (intracellular)

583. MNXR63002_i
   2-Hydroxy-2,4-pentadienoate <=> (3Z)-2-oxopent-3-enoate  (intracellular)

584. MNXR37313_i
   beta-D-glucose 1-phosphate(2-) <=> alpha-D-glucose 1-phosphate(2-)  (intracellular)

585. D-Glucose-1-phosphate phosphohydrolase, EC 3.1.3.10
   H2O + alpha-D-glucose 1-phosphate(2-) <=> D-glucopyranose + phosphate  (intracellular)

586. MNXR19906_i, EC 3.4.21.88
   cleaved repressor LexA <=> repressor LexA  (intracellular)
   Genes: MetaCyc_GI0U_263_MONOMER

587. MNXR21182_i
   4 H2O + 2 a peptidoglycan dimer (mycobacteria) <=> H(+) + a peptidoglycan with D,D cross-links (mycobacteria) + 4 D-alanine zwitterion + ω, mono-trans,octa-cis-decaprenyl diphosphate  (intracellular)

588. MNXR21372_i, EC 2.4.1.-
   H(+) + ω, mono-trans,octa-cis-decaprenyl diphosphate + a peptidoglycan dimer (mycobacteria) <=> 2 N-acetylglucosamine--N-acetylmuramyl-(pentapeptide) pyrophosphoryl-decaprenol  (intracellular)

589. MNXR21181_i
   4 H2O + 2 a peptidoglycan dimer (mycobacteria) <=> H(+) + a peptidoglycan with L,D cross-links (mycobacteria) + 4 D-alanine zwitterion + ω, mono-trans,octa-cis-decaprenyl diphosphate  (intracellular)

590. UDP-N-acetylmuramoyl-L-alanyl-D-glutamyl-6-carboxy-L-lysyl-D-alanyl-D-alanine carboxypeptidase, EC 3.4.17.8
   D-alanine zwitterion + UDP-N-acetylmuramoyl-L-alanyl-D-glutamyl-meso-2,6-diaminoheptanedioate-D-alanine(4-) <=> UDP-N-acetylmuramoyl-L-alanyl-D-glutamyl-6-carboxy-L-lysyl-D-alanyl-D-alanine + H2O  (intracellular)
   Genes: MetaCyc_GI0U_958_MONOMER or MetaCyc_GI0U_1466_MONOMER

591. MNXR62348_i, EC 3.4.16.4
   a peptidoglycan dimer (meso-diaminopimelate containing) + 2 H2O <=> a peptidoglycan with D,D cross-links (meso-diaminopimelate containing) + 2 D-alanine zwitterion + Undecaprenyl diphosphate  (intracellular)
   Genes: MetaCyc_GI0U_958_MONOMER or MetaCyc_GI0U_1466_MONOMER

592. MNXR62358_i, EC 3.4.16.4
   H(+) + a peptidoglycan with D,D cross-link (E. faecium) + 4 D-alanine zwitterion + Undecaprenyl diphosphate <=> 2 a peptidoglycan dimer (E. faeciums) + 3 H2O  (intracellular)
   Genes: MetaCyc_GI0U_958_MONOMER or MetaCyc_GI0U_1466_MONOMER

593. MNXR62278_i, EC 3.4.16.4
   H(+) + a peptidoglycan with D,D cross-link (S. aureus) + 4 D-alanine zwitterion + Undecaprenyl diphosphate <=> 2 a peptidoglycan dimer (S. aureus) + 3 H2O  (intracellular)
   Genes: MetaCyc_GI0U_958_MONOMER or MetaCyc_GI0U_1466_MONOMER

594. MNXR35070_i, EC 3.4.17.14
   D-alanine zwitterion + UDP-N-acetylmuramoyl-L-alanyl-γ-D-glutamyl-L-lysyl-D-alanine <=> UDP-N-acetylmuramoyl-L-alanyl-gamma-D-glutamyl-L-lysyl-D-alanyl-D-alanine(3-) + H2O  (intracellular)
   Genes: MetaCyc_GI0U_958_MONOMER or MetaCyc_GI0U_1466_MONOMER

595. MNXR26369_i, EC 6.3.2.10
   H(+) + UDP-N-acetylmuramoyl-L-alanyl-gamma-D-glutamyl-L-lysyl-D-alanyl-D-alanine(3-) + ADP + phosphate <=> ATP + D-alanyl-D-alanine + UDP-N-acetylmuramoyl-L-alanyl-D-gamma-glutamyl-L-lysine(3-)  (intracellular)
   Genes: MetaCyc_GI0U_435_MONOMER

596. MNXR19851_i, EC 3.4.16.4
   D-alanine zwitterion + a N-acetylglucosamine--N-acetylmuramyl-(tetrapeptide) pyrophosphoryl-undecaprenol <=> a lipid II + H2O  (intracellular)
   Genes: MetaCyc_GI0U_958_MONOMER or MetaCyc_GI0U_1466_MONOMER

597. MNXR63920_i, EC 2.4.1.129
   H(+) + a peptidoglycan dimer (meso-diaminopimelate containing) + Undecaprenyl diphosphate <=> 2 N-acetylmuramoyl-L-alanyl-D-glutamyl-meso-2,6-diaminopimelyl-D-alanyl-D-alanine-diphosphoundecaprenyl-N-acetylglucosamine  (intracellular)

598. MNXR61525_i, EC 2.4.1.129
   undecaprenyldiphosphonato-N-acetyl-(N-acetylglucosaminyl)muramoyl-L-alanyl-gamma-D-glutamyl-L-lysyl-D-alanyl-D-alanine + peptidoglycan <=> peptidoglycan + Undecaprenyl diphosphate  (intracellular)
   Genes: MetaCyc_GI0U_2261_MONOMER or MetaCyc_GI0U_2482_MONOMER

599. MNXR9194_i, EC 5.4.99.29
   a 23S rRNA pseudouridine746 <=> a 23S rRNA uridine746  (intracellular)
   Genes: MetaCyc_GI0U_1191_MONOMER

600. MNXR9199_i, EC 5.4.99.22
   a pseudouridine2605 in 23S rRNA <=> a 23S rRNA uridine2605  (intracellular)
   Genes: MetaCyc_GI0U_1191_MONOMER

601. MNXR21744_i, EC 5.4.99.23
   a 23S rRNA pseudouridine1911/1915/1917 <=> a 23S rRNA uridine1911/1915/1917  (intracellular)
   Genes: MetaCyc_GI0U_1191_MONOMER

602. MNXR9197_i, EC 5.4.99.20
   a 23S rRNA pseudouridine2457 <=> a 23S rRNA uridine2457  (intracellular)
   Genes: MetaCyc_GI0U_1191_MONOMER

603. MNXR21745_i, EC 5.4.99.24
   a 23S rRNA pseudouridine955/2504/2580 <=> a 23S rRNA uridine955/2504/2580  (intracellular)
   Genes: MetaCyc_GI0U_1191_MONOMER

604. MNXR9198_i, EC 5.4.99.21
   a 23S rRNA pseudouridine2604 <=> a uridine2604 in 23S rRNA  (intracellular)
   Genes: MetaCyc_GI0U_1191_MONOMER

605. MNXR56429_i, EC 3.1.3.3
   H(+) + serine zwitterion + phosphate <=> H(+) + O-phosphonatooxyserine(2-) + H2O  (intracellular)
   Genes: MetaCyc_GI0U_784_MONOMER or MetaCyc_GI0U_1886_MONOMER or MetaCyc_GI0U_2612_MONOMER

606. MNXR61974_i, EC 2.5.1.18
   H(+) + 2,4-dinitrophenyl-S-glutathione + Cl(-) <=> 1-chloro-2,4-dinitrobenzene + glutathione  (intracellular)
   Genes: MetaCyc_GI0U_46_MONOMER or MetaCyc_GI0U_831_MONOMER

607. MNXR63158_i, EC 2.5.1.18
   glutathione + 4-hydroxynon-2-enal <=> 4-hydroxy-2-nonenal-glutathione conjugate  (intracellular)
   Genes: MetaCyc_GI0U_46_MONOMER or MetaCyc_GI0U_831_MONOMER

608. MNXR20437_i, EC 2.5.1.18
   glutathione + RX <=> HX + a glutathione-toxin conjugate  (intracellular)
   Genes: MetaCyc_GI0U_46_MONOMER or MetaCyc_GI0U_831_MONOMER

609. MNXR20655_i, EC 1.8.4.-
   2 glutathione + an oxidized glutaredoxin <=> glutathione disulfide(2-) + a reduced glutaredoxin  (intracellular)

610. S-(2-Hydroxyacyl)glutathione hydrolase, EC 3.1.2.6
   H2O + S-(2-hydroxyacyl)glutathione <=> glutathione + 2-hydroxy carboxylate  (intracellular)
   Genes: MetaCyc_GI0U_1705_MONOMER

611. ATP:protein phosphotransferase, EC 2.7.1.13, 2.7.11.1, 2.7.11.10, 2.7.11.11, 2.7.11.12, 2.7.11.13, 2.7.11.17, 2.7.11.21, 2.7.11.22, 2.7.11.24, 2.7.11.25, 2.7.11.30, 2.7.11.8, 2.7.11.9, 2.7.12.1, 2.7.12.2
   ATP + protein polypeptide chain <=> a phosphoprotein + ADP  (intracellular)
   Genes: MetaCyc_GI0U_2219_MONOMER or MetaCyc_GI0U_2388_MONOMER or MetaCyc_GI0U_2588_MONOMER

612. MNXR20038_i, EC 5.3.4.1
   a protein with correct disulfide bonds <=> a protein with incorrect disulfide bonds  (intracellular)
   Genes: MetaCyc_GI0U_212_MONOMER or MetaCyc_GI0U_824_MONOMER or MetaCyc_GI0U_1105_MONOMER or MetaCyc_GI0U_2587_MONOMER

613. MNXR21150_i
   CoA + VC0771-MONOMER <=> CPLX-7944 + adenosine 3',5'-bisphosphate  (intracellular)
   Genes: MetaCyc_GI0U_805_MONOMER

614. MNXR20334_i
   CoA + an apo aryl-carrier protein + APO-ENTB <=> ENTB-CPLX + a holo aryl-carrier protein + adenosine 3',5'-bisphosphate  (intracellular)
   Genes: MetaCyc_GI0U_805_MONOMER

615. MNXR63859_i, EC 3.1.11.5
   double-stranded DNA <=> a 5'-phosphooligonucleotide  (intracellular)
   Genes: MetaCyc_GI0U_2545_MONOMER

616. MNXR61951_i, EC 2.4.1.-
   H(+) + dTDP + alpha-D-FucNAc4-(1->4)-beta-D-ManNAcA-(1->4)-D-GlcNAc-undecaprenyl diphosphate <=> beta-D-ManNAcA-(1->4)-alpha-D-GlcNAc-1-diphospho-ditrans,octacis-undecaprenol + dTDP-4-acetamido-4,6-dideoxy-D-galactose  (intracellular)

617. MNXR49336_i, EC 5.2.1.8
   peptidylproline (ω = 180) <=> peptidylproline (ω = 0)  (intracellular)
   Genes: MetaCyc_GI0U_820_MONOMER or MetaCyc_GI0U_1003_MONOMER or MetaCyc_GI0U_1035_MONOMER or MetaCyc_GI0U_1131_MONOMER or MetaCyc_GI0U_1876_MONOMER or MetaCyc_GI0U_2326_MONOMER

618. MNXR19964_i, EC 3.5.1.98
   N(6)-acetyl-L-lysine zwitterion + a deacetylated histone <=> an acetylated histone  (intracellular)
   Genes: MetaCyc_GI0U_1871_MONOMER or MetaCyc_GI0U_2314_MONOMER

619. MNXR24218_i, EC 5.4.3.-
   L-lysinium(1+) <=> (R)-β-lysine  (intracellular)
   Genes: MetaCyc_GI0U_2293_MONOMER

620. MNXR56026_i, EC 6.3.2.-
   H(+) + UDP-N-acetylmuramoyl-L-alanyl-D-gamma-glutamyl-meso-2,6-diaminoheptanedioate(4-) + ADP + phosphate <=> ATP + UDP-N-acetyl-alpha-D-muramate + L-Ala-D-Glu-meso-A2pm  (intracellular)
   Genes: MetaCyc_GI0U_2276_MONOMER

621. ATP:1,6-anhydro-N-acetylmuramate 6-phosphotransferase, EC 2.7.1.170
   H2O + 1,6-anhydro-N-acetyl-beta-muramate + ATP <=> H(+) + N-acetyl-beta-muramate 6-phosphate + ADP  (intracellular)
   Genes: MetaCyc_GI0U_2253_MONOMER

622. MNXR9190_i, EC 5.4.99.25
   a tRNA pseudouridine55 <=> a tRNA uridine55  (intracellular)
   Genes: MetaCyc_GI0U_849_MONOMER or MetaCyc_GI0U_1357_MONOMER or MetaCyc_GI0U_2239_MONOMER

623. MNXR63873_i, EC 2.7.7.-
   single-stranded DNA <=> a short RNA Segment  (intracellular)
   Genes: MetaCyc_GI0U_2216_MONOMER

624. MNXR62919_i, EC 3.1.3.27
   H2O + phosphatidylglycerophosphate (1-octadecenoyl(9Z), 2-palmitoyl) <=> phosphate + 1-18:1-2-16:0-phosphatidylglycerol  (intracellular)
   Genes: MetaCyc_GI0U_2154_MONOMER

625. MNXR2316_i, EC 6.3.3.2
   (6R)-5,10-methenyltetrahydrofolate + ADP + phosphate <=> (6S)-5-formyltetrahydrofolate(2-) + ATP  (intracellular)
   Genes: MetaCyc_GI0U_2117_MONOMER

626. MNXR63919_i
   3-trans,5-cis-tetradecadienoyl-CoA <=> 2-trans,5-cis-tetradecadienoyl-CoA  (intracellular)

627. MNXR24269_i
   H2O + 2-trans,5-cis-tetradecadienoyl-CoA <=> 3-hydroxy-5-cis-tetradecenoyl-CoA  (intracellular)
   Genes: MetaCyc_GI0U_868_MONOMER or MetaCyc_GI0U_876_MONOMER or MetaCyc_GI0U_1873_MONOMER

628. MNXR20037_i, EC 5.3.3.14
   a cis-Δ3-decenoyl-[acp] <=> a trans-Δ2-decenoyl-[acp]  (intracellular)

629. MNXR49556_i
   an epoxyqueuosine34 in tRNA <=> queuosine at position 34 of a tRNA  (intracellular)

630. MNXR61929_i, EC 4.1.99.3
   cyclobutadipyrimidine <=> DNA-Adjacent-Pyrimidines  (intracellular)
   Genes: MetaCyc_GI0U_123_MONOMER or MetaCyc_GI0U_1397_MONOMER or MetaCyc_GI0U_2003_MONOMER

631. MNXR62226_i, EC 4.1.2.25
   glycolaldehyde + 2-amino-6-(hydroxymethyl)-7,8-dihydropteridin-4-ol <=> 7,8-dihydromonapterin  (intracellular)
   Genes: MetaCyc_GI0U_1982_MONOMER

632. MNXR63871_i
   ADP + single-stranded DNA + phosphate <=> a supercoiled duplex DNA + ATP  (intracellular)
   Genes: MetaCyc_GI0U_208_MONOMER or MetaCyc_GI0U_640_MONOMER or MetaCyc_GI0U_1842_MONOMER or MetaCyc_GI0U_1946_MONOMER

633. MNXR24206_i, EC 2.7.7.-
   an insertion sequence element IS30 <=> an insertion sequence IS30 with integrated transposon  (intracellular)
   Genes: MetaCyc_MONOMERI0U_76

634. MNXR21736_i, EC 1.11.1.19
   4 H(+) + phthalate(2-) + 2,2'-disulfonyl azobenzene + 3-[(4-amino-6-chloro-1,3,5-triazin-2-yl)amino]benzenesulfonate <=> Reactive Blue 5 + hydrogen peroxide  (intracellular)
   Genes: MetaCyc_GI0U_473_MONOMER

635. MNXR24228_i, EC 3.5.1.28
   GlcNAc-1,6-anhMurNAc-L-Ala-γ-D-Glu-DAP-D-Ala + H2O <=> N-acetyl-β-D-glucosamine(anhydrous)-N-acetylmuramate + L-alanyl-gamma-D-glutamyl-meso-diaminopimelate-D-alanine  (intracellular)
   Genes: MetaCyc_GI0U_331_MONOMER or MetaCyc_GI0U_458_MONOMER

636. MNXR63890_i, EC 3.2.1.52
   N-acetyl-beta-D-glucosamine + 1,6-anhydro-N-acetyl-beta-muramate <=> N-acetyl-β-D-glucosamine(anhydrous)-N-acetylmuramate + H2O  (intracellular)
   Genes: MetaCyc_GI0U_915_MONOMER

637. D-glycero-beta-D-manno-heptose-7-phosphate aldose-ketose-isomerase, EC 5.3.1.28
   sedoheptulose 7-phosphate(2-) <=> D-glycero-D-manno-heptose 7-phosphate  (intracellular)
   Genes: MetaCyc_GI0U_425_MONOMER

638. MNXR24324_i, EC 3.1.13.1
   AMP + RNase II substrate with no poly-A tail <=> RNase II poly-A substrate mRNA  (intracellular)
   Genes: MetaCyc_GI0U_388_MONOMER or MetaCyc_GI0U_1812_MONOMER

639. MNXR20028_i, EC 4.2.99.18
   a 3'-terminal unsaturated sugar + a 5'-phosphopolynucleotide <=> a DNA containing abasic site  (intracellular)
   Genes: MetaCyc_GI0U_1810_MONOMER

640. MNXR20621_i, EC 1.11.1.7
   2 H2O + 2 a phenoxyl radical of a phenolic donor <=> a phenolic donor + hydrogen peroxide  (intracellular)
   Genes: MetaCyc_GI0U_1471_MONOMER

641. MNXR24139_i, EC 3.2.2.23
   an AP(apurinic or apyrimidinic) site created by glycosylic bond cleavage <=> a damaged DNA (purine or pyrimidine)  (intracellular)
   Genes: MetaCyc_GI0U_246_MONOMER

642. MNXR37677_i, EC 2.4.2.1
   purine ribonucleoside + arsenate(2-) <=> ribose-1-arsenate + purine nucleobase  (intracellular)
   Genes: MetaCyc_GI0U_175_MONOMER

643. RXN-14029
   a purine 2'-deoxyribonucleoside: + phosphate <=> purine nucleobase + 2-deoxy-alpha-D-ribose 1-phosphate(2-)  (intracellular)
   Genes: MetaCyc_GI0U_175_MONOMER

644. MNXR37237_i, EC 2.4.2.1
   purine ribonucleoside + phosphate <=> alpha-D-ribose 1-phosphate(2-) + purine nucleobase  (intracellular)
   Genes: MetaCyc_GI0U_175_MONOMER

645. MNXR63918_i, EC 3.1.2.-
   H2O + 3-trans,5-cis-tetradecadienoyl-CoA <=> H(+) + CoA + 3-trans,5-cis-tetradecadienoate  (intracellular)
   Genes: MetaCyc_GI0U_1543_MONOMER or MetaCyc_GI0U_1777_MONOMER

646. MNXR62778_i
   H(+) + H2O + N-methylmyosmine <=> H(+) + pseudooxynicotine  (intracellular)

647. MNXR19655_i, EC 3.1.22.4
   DNA combined with exogenous DNA to form a recombinational junction <=> resolution of recombinational junction formation of two intact strands  (intracellular)
   Genes: MetaCyc_GI0U_1092_MONOMER or MetaCyc_GI0U_1090_MONOMER

648. MNXR48354_i, EC 5.4.99.12
   a tRNA pseudouridine38-40 <=> a tRNA uridine38-40  (intracellular)
   Genes: MetaCyc_GI0U_1020_MONOMER

649. MNXR24217_i, EC 3.2.1.-
   a peptidoglycan polymer <=> a peptidoglycan polymer with GlcNAc end + a peptidoglycan polymer with 1,6-anhydromuropeptide end  (intracellular)
   Genes: MetaCyc_GI0U_12_MONOMER or MetaCyc_GI0U_199_MONOMER or MetaCyc_GI0U_956_MONOMER or MetaCyc_GI0U_1706_MONOMER

650. RXN-14026
   CMP + H2O <=> cytidine + phosphate  (intracellular)
   Genes: MetaCyc_GI0U_1675_MONOMER

651. MNXR61714_i, EC 3.2.1.55
   H2O + a (1->5)-α-L-arabinan oligosaccharide <=> beta-L-arabinofuranose  (intracellular)
   Genes: MetaCyc_GI0U_83_MONOMER

652. MNXR24194_i, EC 5.99.1.-
   a DNA segment <=> a DNA segment in reverse orientation  (intracellular)
   Genes: MetaCyc_GI0U_642_MONOMER or MetaCyc_GI0U_741_MONOMER or MetaCyc_GI0U_1638_MONOMER

653. MNXR62606_i, EC 3.1.1.29
   H2O + Asn-tRNA(Asn) <=> 2 H(+) + L-asparagine zwitterion + tRNA(Asn)  (intracellular)
   Genes: MetaCyc_GI0U_931_MONOMER

654. MNXR61873_i, EC 3.1.1.29
   H2O + N-substituted aminoacyl-tRNA <=> an N-substituted amino acid + polynucleotide  (intracellular)
   Genes: MetaCyc_GI0U_931_MONOMER

655. MNXR63853_i
   polynucleotide <=> tRNA containing 5,6-dihydrouridine  (intracellular)
   Genes: MetaCyc_GI0U_1941_MONOMER or MetaCyc_GI0U_2304_MONOMER

656. L-Leucyl-tRNA:protein leucyltransferase, EC 2.3.2.6
   Leu-tRNA(Leu) + protein polypeptide chain <=> L-leucyl-protein + polynucleotide  (intracellular)
   Genes: MetaCyc_GI0U_669_MONOMER

657. MNXR61487_i, EC 2.1.1.63
   a DNA containing 6-O-methylguanine + peptidyl-cysteine <=> DNA (without 6-O-methylguanine) + a protein-S-methyl-L-cysteine  (intracellular)
   Genes: MetaCyc_GI0U_71_MONOMER

658. MNXR62415_i, EC 3.2.1.52
   H2O + an N-acetyl-D-galactosalaminyl-[glycoprotein] <=> Polysaccharide + N-acetyl-beta-D-galactosamine  (intracellular)
   Genes: MetaCyc_GI0U_915_MONOMER

659. MNXR62645_i, EC 3.2.1.52
   H2O + beta-D-GlcpNAc-(1->4)-beta-D-GlcpNAc-(1->4)-beta-D-GlcpNAc <=> N-acetyl-D-glucosamine + N,N'-diacetylchitobiose  (intracellular)
   Genes: MetaCyc_GI0U_915_MONOMER

660. MNXR61712_i, EC 3.2.1.52
   an N-acetyl-β-D-hexosaminide + H2O <=> an N-acetyl-β-D-hexosamine + A  (intracellular)
   Genes: MetaCyc_GI0U_915_MONOMER

661. MNXR22021_i, EC 3.1.1.1
   H2O + salicyl-6-hydroxy-2-cyclohexene-on-oyl <=> H(+) + salicyl alcohol + 6-hydroxy-2-cyclohexen-one-carboxylate  (intracellular)
   Genes: MetaCyc_GI0U_37_MONOMER

662. MNXR22022_i, EC 3.1.1.1
   H2O + benzyl-6-hydroxy-2-cyclohexene-on-oyl <=> H(+) + benzyl alcohol + 6-hydroxy-2-cyclohexen-one-carboxylate  (intracellular)
   Genes: MetaCyc_GI0U_37_MONOMER

663. RXN-14006
   S-methyl-5-thio-D-ribulose 1-phosphate(2-) <=> 1-methylthio-xylulose 5-phosphate: C6H11O7PS  (intracellular)

664. MNXR20475_i, EC 2.7.1.95
   H(+) + a kanamycin-3-phosphate + ADP <=> kanamycins + ATP  (intracellular)
   Genes: MetaCyc_GI0U_1496_MONOMER

665. MNXR19809_i, EC 3.2.1.99
   a (1->5)-α-L-arabinan oligosaccharide <=> an L-arabinan + H2O  (intracellular)

666. MNXR61838_i, EC 5.99.1.3
   ATP + double-stranded DNA <=> a negatively supercoiled DNA + ADP + phosphate  (intracellular)
   Genes: MetaCyc_GI0U_4_MONOMER or MetaCyc_GI0U_1369_MONOMER

667. MNXR20040_i, EC 5.99.1.2
   a negatively supercoiled DNA <=> a relaxed DNA  (intracellular)
   Genes: MetaCyc_GI0U_1967_MONOMER or MetaCyc_GI0U_1968_MONOMER or MetaCyc_GI0U_1013_MONOMER

668. MNXR61880_i, EC 2.3.2.8
   protein polypeptide chain + Arg-tRNA(Arg) <=> tRNA(Arg) + a [protein]-L-arginine  (intracellular)
   Genes: MetaCyc_GI0U_670_MONOMER

669. MNXR20632_i, EC 2.7.11.5
   a phosphorylated isocitrate dehydrogenase + ADP <=> an isocitrate dehydrogenase + ATP  (intracellular)
   Genes: MetaCyc_GI0U_605_MONOMER

670. BIOMASS_REACTION
   glycine + L-tyrosine zwitterion + L-aspartate(1-) + L-lysinium(1+) + L-threonine zwitterion + L-isoleucine zwitterion + L-leucine zwitterion + L-valine zwitterion + L-argininium(1+) + L-asparagine zwitterion + glutamate(1-) + L-glutamine zwitterion + L-proline + L-histidine zwitterion + L-alanine zwitterion + L-serine + L-cysteine zwitterion + L-methionine zwitterion + L-phenylalanine + L-tryptophan zwitterion + AMP + GMP(3-) + CMP + UMP(2-) + dAMP + dGMP(2-) + dCMP(2-) + dTMP + glycogen + ATP => ADP + phosphate + biomass  (biomass)

671. MNXR19827_i, EC 3.4.11.-, 3.4.11.2, 3.4.21.-
   polypeptide <=> 2 polypeptide  (intracellular)
   Genes: MetaCyc_GI0U_413_MONOMER or MetaCyc_GI0U_414_MONOMER or MetaCyc_GI0U_1338_MONOMER or MetaCyc_GI0U_2525_MONOMER

672. MNXR22554_i, EC 3.5.3.1
   H(+) + urea + L-canaline <=> L-canavanine + H2O  (intracellular)
   Genes: MetaCyc_GI0U_2470_MONOMER

673. MNXR20341_i, EC 3.6.1.11
   H2O + long chain polyphosphate <=> long chain polyphosphate + phosphate  (intracellular)
   Genes: MetaCyc_GI0U_2023_MONOMER

674. MNXR20651_i, EC 2.7.4.1
   ATP + long chain polyphosphate <=> long chain polyphosphate + ADP  (intracellular)
   Genes: MetaCyc_GI0U_2024_MONOMER

675. MNXR63593_i, EC 1.11.1.7
   hydrogen peroxide + 2 Betanidin <=> betanidin quinone + 2 H2O + Betanidin  (intracellular)
   Genes: MetaCyc_GI0U_1471_MONOMER